# Thiamine metabolism - Mesoplasma florum L1
KEGG pathway mfl00730
Organism: Mesoplasma florum L1 (Prokaryotes > Bacteria > Mycoplasmatota > Mesoplasma)
Projected from a reference pathway through KEGG orthologs, so not all of it need apply to this organism.
Class: Metabolism > Metabolism of cofactors and vitamins

Reactions
  Adenylyl-[sulfur-carrier protein] => Thiocarboxy-[sulfur-carrier protein]. [Enzyme]-S-sulfanylcysteine + Adenylyl-[sulfur-carrier protein] + Reduced acceptor <=> AMP + Thiocarboxy-[sulfur-carrier protein] + [Enzyme]-cysteine + Acceptor (R07461, EC 2.8.1.4). Catalysed by tRNA uracil 4-sulfurtransferase: Mfl584.
  Thiamin monophosphate => Thiamine. Thiamin monophosphate + H2O <=> Thiamine + Orthophosphate (R02135, EC 3.1.3.100). Catalysed by ribosome biogenesis GTPase / thiamine phosphate phosphatase: Mfl222.
  Thiamine => Thiamin diphosphate. ATP + Thiamine <=> AMP + Thiamin diphosphate (R00619, EC 2.7.6.2). Catalysed by thiamine pyrophosphokinase: Mfl224.
  Thiamin diphosphate => Thiamin monophosphate. Thiamin diphosphate + H2O <=> Thiamin monophosphate + Orthophosphate (R00615, EC 3.6.1.-). Catalysed by ribosome biogenesis GTPase / thiamine phosphate phosphatase: Mfl222.
  Thiamin diphosphate => Thiamin triphosphate. Thiamin diphosphate + ADP <=> Thiamin triphosphate + AMP (R11319, EC 2.7.4.3). Catalysed by adenylate kinase: Mfl144.
